One subsystem of AGORA 1.03 Dietzia cinnamea P4, a genome-scale metabolic model of Dietzia cinnamea P4: 5 reactions and 5 genes.

1. 8-amino-7-oxononanoate synthase, EC 2.3.1.47
   L-alanine + proton + Pimeloyl-CoA ⇌ 8-Amino-7-oxononanoate + carbon dioxide + Coenzyme A  (cytosol)
   Genes: g.28335.CDS.1046

2. adenosylmethionine-8-amino-7-oxononanoate transaminase, EC 2.6.1.62
   8-Amino-7-oxononanoate + S-Adenosyl-L-methionine ⇌ S-Adenosyl-4-methylthio-2-oxobutanoate + 7,8-Diaminononanoate  (cytosol)
   Genes: g.28335.CDS.1146

3. dethiobiotin synthase, EC 6.3.3.3
   ATP + carbon dioxide + 7,8-Diaminononanoate → ADP + Dethiobiotin + 3 proton + hydrogenphosphate  (cytosol)
   Genes: g.28335.CDS.1172

4. Biotin synthase, EC 2.8.1.6
   S-Adenosyl-L-methionine + Dethiobiotin + Sulfur → Biotin + 5-Deoxyadenosine + proton + L-methionine  (cytosol)
   Genes: g.28335.CDS.1279

5. biotin-carboxyl-carrier-protein:carbon-dioxide ligase (ADP-forming)
   Holocarboxylase (biotin covalent bound to Lys residue of apoC) + ATP + Bicarbonate → ADP + Carboxybiotin-carboxyl-carrier protein + proton + hydrogenphosphate  (cytosol)
   Genes: g.28335.CDS.1630 and g.28335.CDS.1630 and unknown genes

Genes: g.28335.CDS.1146, g.28335.CDS.1046, g.28335.CDS.1630, g.28335.CDS.1279, g.28335.CDS.1172

Subsystem: Biotin metabolism